# Degradation of aromatic compounds - Pestalotiopsis fici
KEGG pathway pfy01220
Organism: Pestalotiopsis fici (Eukaryotes > Fungi > Ascomycetes > Sordariomycetes)
Genes are placed on KEGG's reference pathway by orthology. The organism may not use every step.
Class: Pathway map

Microorganisms are known to be capable of degrading diverse chemical substances including man-made chemicals in the environment that are mostly aromatic compounds. This diagram illustrates combination patterns of reaction modules for biodegradation of aromatic compounds, consisting of three main types of ring dihydroxylation modules, followed by meta- or ortho-cleavage modules, together with an optional preprocessing module for converting methyl group to carboxyl group on the aromatic ring.

Reactions:
- Benzoate => 4-Hydroxybenzoate. Benzoate + [Reduced NADPH---hemoprotein reductase] + Oxygen <=> 4-Hydroxybenzoate + [Oxidized NADPH---hemoprotein reductase] + H2O (R01295, EC 1.14.14.92). Catalysed by benzoate 4-monooxygenase: PFICI_03289, PFICI_09162.
- 3-Carboxy-cis,cis-muconate => 2-Carboxy-2,5-dihydro-5-oxofuran-2-acetate. 2-Carboxy-2,5-dihydro-5-oxofuran-2-acetate <=> 3-Carboxy-cis,cis-muconate (R03307, EC 5.5.1.2). Catalysed by 3-carboxy-cis,cis-muconate cycloisomerase: PFICI_15333.
- Phenol => 4-Hydroxybenzoate. 4-Hydroxybenzoate <=> Phenol + CO2 (R01238, EC 4.1.1.61). Catalysed by flavin prenyltransferase: PFICI_01972, PFICI_11104.
- epsilon-Caprolactone => 6-Hydroxyhexanoic acid. epsilon-Caprolactone + H2O <=> 6-Hydroxyhexanoic acid (R03751, EC 3.1.1.17). Catalysed by gluconolactonase: PFICI_06514, PFICI_10354.
- 6-Hydroxyhexanoic acid => Adipate semialdehyde. 6-Hydroxyhexanoic acid + NADP+ <=> Adipate semialdehyde + NADPH + H+ (R05231, EC 1.1.1.2). Catalysed by alcohol dehydrogenase (NADP+): PFICI_04618, PFICI_06512, PFICI_07976, PFICI_11193, PFICI_12780, PFICI_14738, PFICI_15285, PFICI_15405.
- 1-Hydroxymethylnaphthalene => 1-Naphthaldehyde. 1-Hydroxymethylnaphthalene + NAD+ <=> 1-Naphthaldehyde + NADH + H+ (R06917, EC 1.1.1.1). Catalysed by S-(hydroxymethyl)glutathione dehydrogenase / alcohol dehydrogenase: PFICI_07238; alcohol dehydrogenase, propanol-preferring: PFICI_01257, PFICI_02168, PFICI_02329, PFICI_03145, PFICI_04309, PFICI_04323, PFICI_05786, PFICI_06744, PFICI_10215, PFICI_13774.
- (2-Naphthyl)methanol => 2-Naphthaldehyde. (2-Naphthyl)methanol + NAD+ <=> 2-Naphthaldehyde + NADH + H+ (R06927, EC 1.1.1.1). Catalysed by S-(hydroxymethyl)glutathione dehydrogenase / alcohol dehydrogenase: PFICI_07238; alcohol dehydrogenase, propanol-preferring: PFICI_01257, PFICI_02168, PFICI_02329, PFICI_03145, PFICI_04309, PFICI_04323, PFICI_05786, PFICI_06744, PFICI_10215, PFICI_13774.
